One subsystem of bin38.mdl (vicru93/Community-scale-metabolic-modelling-in-AD), a genome-scale metabolic model of an organism or community that the file does not name: 4 reactions and 9 genes.
The model file names no subsystems; reactions are grouped by the subsystem or pathway that their identifiers have in BiGG, VMH, KEGG or MetaCyc, so a group may be only a fragment of its pathway.

1. L-lysine carboxy-lyase (cadaverine-forming), EC 4.1.1.18
   L-Lysine + H+ => CO2 + Cadaverine  (cytosol)
   Genes: bin38.fa_assembly.RAST.CDS.1275

2. L-Lysine 2,3-aminomutase, EC 5.4.3.2
   L-Lysine <=> L-beta-Lysine  (cytosol)
   Genes: bin38.fa_assembly.RAST.CDS.331_mRNA and bin38.fa_assembly.RAST.CDS.2291_mRNA and bin38.fa_assembly.RAST.CDS.2593 and bin38.fa_assembly.RAST.CDS.2291 and bin38.fa_assembly.RAST.CDS.2593_mRNA and bin38.fa_assembly.RAST.CDS.331

3. (3S)-3,6-Diaminohexanoate 5,6-aminomutase, EC 5.4.3.3
   L-beta-Lysine <=> (3S,5S)-3,5-Diaminocaproate  (cytosol)
   Genes: bin38.fa_assembly.RAST.CDS.1230 and bin38.fa_assembly.RAST.CDS.1229

4. 6-Amino-2-oxohexanoate cyclation
   2-Oxo-6-aminocaproate => H2O + H+ + delta1-Piperideine-2-carboxylate  (cytosol)

Genes: bin38.fa_assembly.RAST.CDS.1275, bin38.fa_assembly.RAST.CDS.331_mRNA, bin38.fa_assembly.RAST.CDS.2291_mRNA, bin38.fa_assembly.RAST.CDS.2593, bin38.fa_assembly.RAST.CDS.2291, bin38.fa_assembly.RAST.CDS.2593_mRNA, bin38.fa_assembly.RAST.CDS.331, bin38.fa_assembly.RAST.CDS.1230, bin38.fa_assembly.RAST.CDS.1229

Subsystem: Lysine degradation